Transport, Outer Membrane Porin in an organism or community that the file does not name
Subsystem of bin28.fa_assembly.RAST.mdl (vicru93/Community-scale-metabolic-modelling-in-AD), a genome-scale metabolic model of an organism or community that the file does not name. It holds 7 reactions and 2 genes.
The model file names no subsystems; reactions are grouped by the subsystem or pathway that their identifiers have in BiGG, VMH, KEGG or MetaCyc, so a group may be only a fragment of its pathway.

- Fe2+ [cytosol] <-> Fe2+ [extracellular space]. iron (II) transport via diffusion (extracellular to periplasm), encoded by bin28.fa_assembly.RAST.CDS.1953 and bin28.fa_assembly.RAST.CDS.1953_mRNA.
- H2O [extracellular space] <-> H2O [cytosol]. H2Ot5, no gene assigned.
- O2 [extracellular space] -> O2 [cytosol]. O2 transport via diffusion, no gene assigned.
- Acetaldehyde [cytosol] <-> Acetaldehyde [extracellular space]. acetaldehyde transport via diffusion (extracellular to periplasm), no gene assigned.
- H2 [cytosol] <-> H2 [extracellular space]. hydrogen transport via diffusion (extracellular to periplasm), no gene assigned.
- Sulfite [cytosol] <-> Sulfite [extracellular space]. sulfite transport via diffusion (extracellular to periplasm), no gene assigned.
- H2S2O3 [cytosol] <-> H2S2O3 [extracellular space]. thiosulfate transport via diffusion (extracellular to periplasm), no gene assigned.